One subsystem of Path2Models BMID000000141774, a genome-scale metabolic model of Polaromonas sp. (strain JS666 / ATCC BAA-500): 1 reaction and 2 genes.
The model assigns no subsystems; reactions are grouped by the KEGG pathway of their KEGG reaction, so a group may be only a fragment of its pathway. Arrows are two-way because the pipeline did not curate directions.

reaction | equation | compartment | EC | gene rule | PMID
FMNH2:NAD+ oxidoreductase | 2 H(+) + NADH(2-) + flavin mononucleotide ⇌ FMNH2 + NAD(+) | intracellular | 1.5.1.-, 1.5.1.29, 1.5.1.39, 1.5.1.41, 1.5.1.42 | MetaCyc_GHI4_784_MONOMER or MetaCyc_GHI4_3069_MONOMER | -

Subsystem: Biosynthesis of type II polyketide products